# RNA polymerase - Helicobacter pylori OK310
KEGG pathway hpyl03020
Organism: Helicobacter pylori OK310 (Prokaryotes > Bacteria > Campylobacterota > Helicobacter)
The steps and any description are KEGG's general ones. This genome's genes are matched to them by orthology.
Class: Genetic Information Processing > Transcription

Genes
- rpoB (HPOK310_1092): DNA-directed RNA polymerase subunit beta/beta' [K13797; EC 2.7.7.6]
- rpoA (HPOK310_1182): DNA-directed RNA polymerase subunit alpha [K03040; EC 2.7.7.6]
- rpoZ (HPOK310_0567): DNA-directed RNA polymerase subunit omega [K03060; EC 2.7.7.6]
